Nucleotide excision repair - Chloroflexus aurantiacus Y-400-fl
KEGG pathway chl03420
Organism: Chloroflexus aurantiacus Y-400-fl (Prokaryotes > Bacteria > Chloroflexota > Chloroflexus)
Genes are placed on KEGG's reference pathway by orthology. The organism may not use every step.
Class: Genetic Information Processing > Replication and repair

[Genes]
  Chy400_0256: DNA ligase, NAD-dependent [K01972; EC 6.5.1.2]
  Chy400_0368: DNA polymerase I [K02335; EC 2.7.7.7]
  Chy400_0784: UvrD/REP helicase [K03657; EC 5.6.2.4]
  Chy400_1426: UvrD/REP helicase [K03657; EC 5.6.2.4]
  Chy400_1984: UvrD/REP helicase [K03657; EC 5.6.2.4]
  Chy400_1162: excinuclease ABC, B subunit [K03702]
  Chy400_3344: transcription-repair coupling factor [K03723; EC 5.6.2.4]
